O-glycan degradation in Escherichia coli 99 0848
Subsystem of AGORA2 Escherichia coli 99 0848, a genome-scale metabolic model of Escherichia coli 99 0848, version 2.01. It holds 5 reactions and 3 genes.

reaction | equation | compartment | EC | gene rule | PMID
GD1b synthase | CMP-N-acetyl-beta-neuraminate(2-) + ganglioside GM1 ⇌ CMP + GD1b + proton | cytosol | - | EC990848_RS20555 or WP_000347215.1 | -
GD2 synthase | N-Acetyl-D-galactosaminyl-1,4-beta-N-acetylneuraminyl-2,3-alpha-D- galactosyl-1,4-beta-D-glucosylceramide + CMP-N-acetyl-beta-neuraminate(2-) ⇌ CMP + GD2 + proton | cytosol | - | EC990848_RS20555 or WP_000347215.1 | -
GQ1 synthase | CMP-N-acetyl-beta-neuraminate(2-) + GT1a ⇌ CMP + GQ1 + proton | cytosol | - | EC990848_RS20555 or WP_000347215.1 | -
GT1b synthase | CMP-N-acetyl-beta-neuraminate(2-) + N-acetylneuraminosyl-D-galactosyl-N-acetyl-D-galactosaminyl-(N-acetylneuraminosyl)-D-galactosyl-D-glucosylceramide dianion ⇌ CMP + GT1b + proton | cytosol | - | EC990848_RS20555 or WP_000347215.1 | -
Sialidase, Cytosol (Neu2) | GT1b + Water → N-acetylneuraminate + GD1b | cytosol | - | WP_000871478.1 | -

Genes: EC990848_RS20555, WP_000347215.1, WP_000871478.1